# Cardiolipin Biosynthesis CL(12:0/18:1(9Z)/20:0/20:0) (PW008019)

Organism: Saccharomyces cerevisiae S288C
Source: YMDB

## Proteins
Probable 1-acyl-sn-glycerol-3-phosphate acyltransferase (SLC1, YDL052C, P33333); Glycerol-3-phosphate O-acyltransferase 1 (GPT1, YBL011W, P32784); Glycerol-3-phosphate O-acyltransferase 2 (GPT2, YKR067W, P36148); Lysophospholipid acyltransferase (ALE1, YOR175C, Q08548); CDP-diacylglycerol--glycerol-3-phosphate 3-phosphatidyltransferase (PGS1, YCL004W, P25578); Phosphatidate cytidylyltransferase (CDS1, YBR029C, P38221); Cardiolipin synthase (CRD1, YDL142C, Q07560); Lipase 5 (TGL5, YOR081C, Q12043); Lipase 4 (TGL4, YKR089C, P36165); Phosphatidylglycerophosphatase GEP4, mitochondrial (GEP4, YHR100C, P38812); Taz1p (N1NWI7); Cld1p (N1P9W4); Mitochondrial distribution and morphology protein 35 (MDM35, YKL053C-A, O60200); Mitochondrial distribution and morphology protein 10 (MDM10, YAL010C, P18409); Maintenance of mitochondrial morphology protein 1 (MMM1, YLL006W, P41800); Mitochondrial distribution and morphology protein 34 (MDM34, YGL219C, P53083); Phosphatidate cytidylyltransferase, mitochondrial (TAM41, YGR046W, P53230); Protein UPS1, mitochondrial (UPS1, YLR193C, Q05776); Lysophosphatidic acid:oleoyl-CoA acyltransferase 1 (LOA1, YPR139C, Q06508); Mitochondrial distribution and morphology protein 12 (MDM12, YOL009C, Q92328)

## Metabolites
Coenzyme A; Glycerol 3-phosphate; Pyrophosphate; LPA(16:0/0:0); Cytidine triphosphate; Palmityl-CoA; Dihydroxyacetone phosphate; Cytidine monophosphate; NADPH; NADP; hexadec-2-enoyl-CoA; palmitoyl-CoA; hydron; water; phosphate; PA(16:0/16:1(9Z)); CL(12:0/18:1(9Z)/20:0/20:0); 1-MLCL(0:0/16:0/16:0/16:0); 2-MLCL(16:0/16:0/16:0/0:0); CDP-DG(12:0/18:1(9Z)); CDP-DG(20:0/20:0); PA(12:0/18:1(9Z)); PGP(12:0/18:1(9Z)); PG(12:0/18:1(9Z)); Glycerone phosphate

## Reactions of these enzymes among the pathway's metabolites
1. PA(12:0/18:1(9Z)) + Hydrogen Ion + Cytidine triphosphate => Pyrophosphate + CDP-DG(12:0/18:1(9Z)); enzyme: Phosphatidate cytidylyltransferase (CDS1), Phosphatidate cytidylyltransferase, mitochondrial (TAM41)
2. CDP-DG(12:0/18:1(9Z)) + Glycerol 3-phosphate => PGP(12:0/18:1(9Z)) + Hydrogen Ion + Cytidine monophosphate; enzyme: CDP-diacylglycerol--glycerol-3-phosphate 3-phosphatidyltransferase (PGS1)
3. PGP(12:0/18:1(9Z)) + Water => Phosphate + PG(12:0/18:1(9Z)); enzyme: Phosphatidylglycerophosphatase GEP4, mitochondrial (GEP4)
4. PG(12:0/18:1(9Z)) + CDP-DG(20:0/20:0) => Cytidine monophosphate + Hydrogen Ion + CL(12:0/18:1(9Z)/20:0/20:0); enzyme: Cardiolipin synthase (CRD1)
5. CL(12:0/18:1(9Z)/20:0/20:0) => 1-MLCL(0:0/16:0/16:0/16:0); enzyme: Cld1p (N1P9W4)
6. 2-MLCL(16:0/16:0/16:0/0:0) => CL(12:0/18:1(9Z)/20:0/20:0); enzyme: Taz1p (N1NWI7)